One subsystem of blankName (saracardoso/Metabolic_Models), a genome-scale metabolic model of Homo sapiens: 4034 reactions and 586 genes (part 7 of 21).

reaction | equation | compartment | EC | gene rule | PMID
MAR05508 | serine [cytosol] + valine [extracellular] ⇌ serine [extracellular] + valine [cytosol] | several | - | SLC7A5 | 14770309, 14770310
MAR05636 | Na+ [extracellular] + serine [extracellular] + tryptophan [cytosol] → Na+ [cytosol] + serine [cytosol] + tryptophan [extracellular] | several | - | SLC7A6 or SLC7A5 | 14770309, 14770310 Closed in the default model.
MAR05665 | Na+ [extracellular] + serine [cytosol] + tryptophan [extracellular] → Na+ [cytosol] + serine [extracellular] + tryptophan [cytosol] | several | - | SLC7A6 or SLC7A5 | 14770309, 14770310 Closed in the default model.
MAR05638 | Na+ [extracellular] + serine [extracellular] + tyrosine [cytosol] → Na+ [cytosol] + serine [cytosol] + tyrosine [extracellular] | several | - | SLC7A6 or SLC7A5 | 14770309, 14770310 Closed in the default model.
MAR05695 | Na+ [extracellular] + serine [cytosol] + tyrosine [extracellular] → Na+ [cytosol] + serine [extracellular] + tyrosine [cytosol] | several | - | SLC7A6 | 14770309, 14770310 Closed in the default model.
MAR05641 | Na+ [extracellular] + proline [cytosol] + serine [extracellular] → Na+ [cytosol] + proline [extracellular] + serine [cytosol] | several | - | SLC7A6 or SLC7A5 | 14770309, 14770310 Closed in the default model.
MAR05544 | proline [cytosol] + tyrosine [extracellular] ⇌ proline [extracellular] + tyrosine [cytosol] | several | - | SLC7A5 | 14770309, 14770310
MAR05564 | proline [cytosol] + valine [extracellular] ⇌ proline [extracellular] + valine [cytosol] | several | - | SLC7A5 | 14770309, 14770310
MAR05565 | proline [cytosol] + threonine [extracellular] ⇌ proline [extracellular] + threonine [cytosol] | several | - | SLC7A5 | 14770309, 14770310
MAR05740 | Na+ [extracellular] + proline [extracellular] + serine [cytosol] → Na+ [cytosol] + proline [cytosol] + serine [extracellular] | several | - | SLC7A6 | 14770309, 14770310 Closed in the default model.
MAR05527 | proline [cytosol] + tryptophan [extracellular] → proline [extracellular] + tryptophan [cytosol] | several | - | SLC7A5 or ABCA1 | 14770309, 14770310 Closed in the default model.
MAR05742 | Na+ [extracellular] + proline [extracellular] + tryptophan [cytosol] → Na+ [cytosol] + proline [cytosol] + tryptophan [extracellular] | several | - | SLC7A6 | 14770309, 14770310 Closed in the default model.
MAR05671 | Na+ [extracellular] + proline [cytosol] + tryptophan [extracellular] → Na+ [cytosol] + proline [extracellular] + tryptophan [cytosol] | several | - | SLC7A6 or SLC7A5 | 14770309, 14770310 Closed in the default model.
MAR05743 | Na+ [extracellular] + phenylalanine [cytosol] + proline [extracellular] → Na+ [cytosol] + phenylalanine [extracellular] + proline [cytosol] | several | - | SLC7A6 | 14770309, 14770310 Closed in the default model.
Transport of L-Phenylalanine by Atb0 Transporter | chloride [extracellular] + 2 Na+ [extracellular] + phenylalanine [extracellular] → chloride [cytosol] + 2 Na+ [cytosol] + phenylalanine [cytosol] | several | - | SLC6A14 | 18195088 Closed in the default model.
MAR05698 | Na+ [extracellular] + phenylalanine [cytosol] + tyrosine [extracellular] → Na+ [cytosol] + phenylalanine [extracellular] + tyrosine [cytosol] | several | - | SLC7A6 | 14770309, 14770310 Closed in the default model.
Transport of Phenylalanine by Y+Lat1 Or Y+Lat2 with Symport of H | arginine [cytosol] + H+ [extracellular] + phenylalanine [extracellular] → arginine [extracellular] + H+ [cytosol] + phenylalanine [cytosol] | several | - | (SLC7A6 and SLC3A2) or (SLC7A7 and SLC3A2) | 11546643, 18195088
MAR05773 | Na+ [extracellular] + phenylalanine [cytosol] + valine [extracellular] → Na+ [cytosol] + phenylalanine [extracellular] + valine [cytosol] | several | - | SLC7A6 | 14770309, 14770310 Closed in the default model.
Phenylalanine Transport by B0At3 | chloride [extracellular] + Na+ [extracellular] + phenylalanine [extracellular] → chloride [cytosol] + Na+ [cytosol] + phenylalanine [cytosol] | several | - | CLTRN and SLC6A18 | - Closed in the default model.
MAR05788 | Na+ [extracellular] + phenylalanine [cytosol] + threonine [extracellular] → Na+ [cytosol] + phenylalanine [extracellular] + threonine [cytosol] | several | - | SLC7A6 | 14770309, 14770310 Closed in the default model.
Transport of Methyl-Histidine by System L Transport (Lat2) | phenylalanine [cytosol] + 3-Methylhistidine [extracellular] ⇌ phenylalanine [extracellular] + 3-Methylhistidine [cytosol] | several | 3.1.1.4 | - | 2506342
Transport of Methyl-Histidine by System N Transport | Na+ [cytosol] + 3-Methylhistidine [cytosol] → Na+ [extracellular] + 3-Methylhistidine [extracellular] | several | 3.1.1.4 | - | 2506342 Closed in the default model.
Transport of Methyl-Histidine by System L Transport (Lat1) | leucine [cytosol] + 3-Methylhistidine [extracellular] → leucine [extracellular] + 3-Methylhistidine [cytosol] | several | 3.1.1.4 | - | 2506342 Closed in the default model.
Leucine Transport by B0At3 | chloride [extracellular] + leucine [extracellular] + Na+ [extracellular] → chloride [cytosol] + leucine [cytosol] + Na+ [cytosol] | several | - | CLTRN and SLC6A18 | - Closed in the default model.
Hydrolysis of Leucylleucine | H2O + Leucylleucine ⇌ 2 leucine | cytosol | - | LAP3 | 1908238, 1931152
Transport of 3-O-Methyldopa | leucine [cytosol] + 3-O-methyldopa [extracellular] ⇌ 3-O-methyldopa [cytosol] + leucine [extracellular] | several | - | - | 2095572
Transport of 3-Methoxy-Tyrosine into Mitochondrial | 3-O-methyldopa [cytosol] → 3-O-methyldopa [mitochondria] | several | - | - | - Closed in the default model.
MAR05530 | threonine [cytosol] + tryptophan [extracellular] → threonine [extracellular] + tryptophan [cytosol] | several | - | SLC7A5 or ABCA1 | 14770309, 14770310 Closed in the default model.
MAR05091 | threonine [extracellular] → threonine [cytosol] | several | - | (SLC7A8 and SLC3A2) or SLC7A2 or SLC7A5 or SLC36A1 or SLC7A10 or SLC7A1 or SLC43A1 or SLC7A7 or SLC7A3 or SLC43A2 | 12930836, 16288981, 911815, 10049700, 10574970, 11389679, 11557028, 11564694, 12824232, 14574404 Closed in the default model.
MAR05547 | threonine [cytosol] + tyrosine [extracellular] → threonine [extracellular] + tyrosine [cytosol] | several | - | SLC7A5 or SLC4A5 | 14770309, 14770310 Closed in the default model.
MAR05326 | Na+ [extracellular] + threonine [extracellular] → Na+ [cytosol] + threonine [cytosol] | several | - | SLC6A15 or SLC38A1 or SLC38A2 or SLC38A4 or SLC6A14 | 12845534, 10823827, 11452978, 15632147 Closed in the default model.
MAR05572 | threonine [cytosol] + valine [extracellular] ⇌ threonine [extracellular] + valine [cytosol] | several | - | SLC7A5 | 14770309, 14770310
MAR05785 | Na+ [extracellular] + serine [cytosol] + threonine [extracellular] → Na+ [cytosol] + serine [extracellular] + threonine [cytosol] | several | - | SLC7A6 or SLC1A5 or SLC1A4 | 14770309, 14770310 Closed in the default model.
MAR05643 | Na+ [extracellular] + serine [extracellular] + valine [cytosol] → Na+ [cytosol] + serine [cytosol] + valine [extracellular] | several | - | SLC7A6 or SLC7A5 | 14770309, 14770310 Closed in the default model.
MAR05770 | Na+ [extracellular] + serine [cytosol] + valine [extracellular] → Na+ [cytosol] + serine [extracellular] + valine [cytosol] | several | - | SLC7A6 | 14770309, 14770310 Closed in the default model.
MAR05644 | Na+ [extracellular] + serine [extracellular] + threonine [cytosol] → Na+ [cytosol] + serine [cytosol] + threonine [extracellular] | several | - | SLC7A6 or SLC1A5 or SLC1A4 | 14770309, 14770310 Closed in the default model.
MAR08687 | cystine [extracellular] + serine [cytosol] → cystine [cytosol] + serine [extracellular] | several | - | SLC7A9 and SLC7A6 and SLC3A1 | - Closed in the default model.
MAR06374 | H+ [extracellular] + serine [extracellular] → H+ [cytosol] + serine [cytosol] | several | - | SLC36A1 or SLC36A4 or SLC36A3 or SLC36A2 | 12748860 Closed in the default model.
MAR05114 | serine [cytosol] → serine [mitochondria] | several | - | SFXN1 or SFXN3 | 30442778
MAR04468 | serine [cytosol] → serine [peroxisome] | several | - | - | - Closed in the default model.
MAR06375 | Na+ [extracellular] + serine [extracellular] → Na+ [cytosol] + serine [cytosol] | several | - | SLC6A15 or SLC38A1 or SLC38A2 or SLC38A4 or SLC6A19 or SLC6A14 | 12845534, 10823827, 11452978, 15632147 Closed in the default model.
MAR06381 | H+ [cytosol] + Na+ [extracellular] + serine [extracellular] → H+ [extracellular] + Na+ [cytosol] + serine [cytosol] | several | - | SLC38A5 or SLC38A1 or SLC38A2 or SLC38A4 or SLC6A14 | 12845534 Closed in the default model.
MAR08735 | H+ [cytosol] + 2 Na+ [extracellular] + serine [extracellular] → H+ [extracellular] + 2 Na+ [cytosol] + serine [cytosol] | several | - | SLC38A5 | -
MAR09600 | chloride [extracellular] + 2 Na+ [extracellular] + serine [extracellular] → chloride [cytosol] + 2 Na+ [cytosol] + serine [cytosol] | several | - | SLC6A9 or SLC6A14 | - Closed in the default model.
Serine Transport by B0At3 | chloride [extracellular] + Na+ [extracellular] + serine [extracellular] → chloride [cytosol] + Na+ [cytosol] + serine [cytosol] | several | - | CLTRN and SLC6A18 | - Closed in the default model.
MAR05787 | Na+ [extracellular] + threonine [extracellular] + tryptophan [cytosol] → Na+ [cytosol] + threonine [cytosol] + tryptophan [extracellular] | several | - | SLC7A6 | 14770309, 14770310 Closed in the default model.
MAR05674 | Na+ [extracellular] + threonine [cytosol] + tryptophan [extracellular] → Na+ [cytosol] + threonine [extracellular] + tryptophan [cytosol] | several | - | SLC7A6 or SLC7A5 | 14770309, 14770310 Closed in the default model.
MAR05789 | Na+ [extracellular] + threonine [extracellular] + tyrosine [cytosol] → Na+ [cytosol] + threonine [cytosol] + tyrosine [extracellular] | several | - | SLC7A6 | 14770309, 14770310 Closed in the default model.
MAR05704 | Na+ [extracellular] + threonine [cytosol] + tyrosine [extracellular] → Na+ [cytosol] + threonine [extracellular] + tyrosine [cytosol] | several | - | SLC7A6 | 14770309, 14770310 Closed in the default model.
MAR05792 | Na+ [extracellular] + proline [cytosol] + threonine [extracellular] → Na+ [cytosol] + proline [extracellular] + threonine [cytosol] | several | - | SLC7A6 | 14770309, 14770310 Closed in the default model.
MAR05744 | Na+ [extracellular] + proline [extracellular] + tyrosine [cytosol] → Na+ [cytosol] + proline [cytosol] + tyrosine [extracellular] | several | - | SLC7A6 | 14770309, 14770310 Closed in the default model.
MAR05701 | Na+ [extracellular] + proline [cytosol] + tyrosine [extracellular] → Na+ [cytosol] + proline [extracellular] + tyrosine [cytosol] | several | - | SLC7A6 | 14770309, 14770310 Closed in the default model.
MAR05748 | Na+ [extracellular] + proline [extracellular] + valine [cytosol] → Na+ [cytosol] + proline [cytosol] + valine [extracellular] | several | - | SLC7A6 | 14770309, 14770310 Closed in the default model.
MAR05777 | Na+ [extracellular] + proline [cytosol] + valine [extracellular] → Na+ [cytosol] + proline [extracellular] + valine [cytosol] | several | - | SLC7A6 | 14770309, 14770310 Closed in the default model.
MAR05749 | Na+ [extracellular] + proline [extracellular] + threonine [cytosol] → Na+ [cytosol] + proline [cytosol] + threonine [extracellular] | several | - | SLC7A6 | 14770309, 14770310 Closed in the default model.
MAR05949 | ornithine [extracellular] + proline [cytosol] → ornithine [cytosol] + proline [extracellular] | several | - | SLC7A9 and SLC7A6 and SLC3A1 | 14770309, 14770310 Closed in the default model.
MAR05864 | Na+ [extracellular] + ornithine [cytosol] + tyrosine [extracellular] → Na+ [cytosol] + ornithine [extracellular] + tyrosine [cytosol] | several | - | SLC7A6 | 14770309, 14770310 Closed in the default model.
MAR05944 | ornithine [extracellular] + tryptophan [cytosol] → ornithine [cytosol] + tryptophan [extracellular] | several | - | SLC7A9 and SLC7A6 and SLC3A1 | 14770309, 14770310 Closed in the default model.
MAR05879 | Na+ [extracellular] + ornithine [cytosol] + proline [extracellular] → Na+ [cytosol] + ornithine [extracellular] + proline [cytosol] | several | - | SLC7A6 | 14770309, 14770310 Closed in the default model.
MAR05945 | ornithine [extracellular] + phenylalanine [cytosol] → ornithine [cytosol] + phenylalanine [extracellular] | several | - | SLC7A9 and SLC7A6 and SLC3A1 | 14770309, 14770310 Closed in the default model.
MAR05889 | Na+ [extracellular] + ornithine [cytosol] + valine [extracellular] → Na+ [cytosol] + ornithine [extracellular] + valine [cytosol] | several | - | SLC7A6 | 14770309, 14770310 Closed in the default model.
MAR05946 | ornithine [extracellular] + tyrosine [cytosol] → ornithine [cytosol] + tyrosine [extracellular] | several | - | SLC7A9 and SLC7A6 and SLC3A1 | 14770309, 14770310 Closed in the default model.
MAR05894 | Na+ [extracellular] + ornithine [cytosol] + threonine [extracellular] → Na+ [cytosol] + ornithine [extracellular] + threonine [cytosol] | several | - | SLC7A6 | 14770309, 14770310 Closed in the default model.
MAR05951 | ornithine [extracellular] + valine [cytosol] → ornithine [cytosol] + valine [extracellular] | several | - | SLC7A9 and SLC7A6 and SLC3A1 | 14770309, 14770310 Closed in the default model.
MAR05314 | Na+ [extracellular] + valine [extracellular] → Na+ [cytosol] + valine [cytosol] | several | - | SLC6A15 or SLC6A19 or SLC6A14 | 12930836, 17322374 Closed in the default model.
MAR05089 | valine [cytosol] → valine [extracellular] | several | - | (SLC7A8 and SLC3A2) or SLC7A2 or SLC7A5 or SLC36A1 or SLC7A1 or SLC43A1 or SLC7A7 or SLC7A3 or SLC43A2 | 12930836, 16288981, 911815, 10049700, 10574970, 11389679, 11557028, 11564694, 12824232, 14574404 Closed in the default model.
MAR05529 | tryptophan [cytosol] + valine [extracellular] → tryptophan [extracellular] + valine [cytosol] | several | - | SLC7A5 or ABCA1 | 14770309, 14770310 Closed in the default model.
MAR05317 | Na+ [extracellular] + tryptophan [extracellular] → Na+ [cytosol] + tryptophan [cytosol] | several | - | SLC6A19 or SLC6A14 | - Closed in the default model.
MAR05080 | tryptophan [cytosol] → tryptophan [extracellular] | several | - | (SLC7A8 and SLC3A2) or SLC7A2 or SLC7A5 or SLC16A10 or SLC36A1 or SLC7A1 or SLC43A1 or SLC7A7 or SLC7A3 or SLC43A2 | 12930836, 16288981, 911815, 10049700, 10574970, 11389679, 11557028, 11564694, 12824232, 14574404 Closed in the default model.
MAR05524 | tryptophan [cytosol] + tyrosine [extracellular] ⇌ tryptophan [extracellular] + tyrosine [cytosol] | several | - | SLC7A5 | 14770309, 14770310
MAR05668 | Na+ [extracellular] + tryptophan [extracellular] + tyrosine [cytosol] → Na+ [cytosol] + tryptophan [cytosol] + tyrosine [extracellular] | several | - | SLC7A6 or SLC7A5 | 14770309, 14770310 Closed in the default model.
MAR05697 | Na+ [extracellular] + tryptophan [cytosol] + tyrosine [extracellular] → Na+ [cytosol] + tryptophan [extracellular] + tyrosine [cytosol] | several | - | SLC7A6 | 14770309, 14770310 Closed in the default model.
MAR05673 | Na+ [extracellular] + tryptophan [extracellular] + valine [cytosol] → Na+ [cytosol] + tryptophan [cytosol] + valine [extracellular] | several | - | SLC7A6 or SLC7A5 | 14770309, 14770310 Closed in the default model.
MAR05772 | Na+ [extracellular] + tryptophan [cytosol] + valine [extracellular] → Na+ [cytosol] + tryptophan [extracellular] + valine [cytosol] | several | - | SLC7A6 | 14770309, 14770310 Closed in the default model.
Transport of L-Tryptophan by Atb0 Transporter | chloride [extracellular] + 2 Na+ [extracellular] + tryptophan [extracellular] → chloride [cytosol] + 2 Na+ [cytosol] + tryptophan [cytosol] | several | - | SLC6A14 | 18195088 Closed in the default model.
Transport of 3-Hydroxy-L-Kynurenine | tryptophan [cytosol] + 3-hydroxy-L-kynurenine [extracellular] ⇌ 3-hydroxy-L-kynurenine [cytosol] + tryptophan [extracellular] | several | - | SLC7A5 | -
Tyrptophan Transport by B0At3 | chloride [extracellular] + Na+ [extracellular] + tryptophan [extracellular] → chloride [cytosol] + Na+ [cytosol] + tryptophan [cytosol] | several | - | CLTRN and SLC6A18 | - Closed in the default model.
MAR05546 | tyrosine [cytosol] + valine [extracellular] ⇌ tyrosine [extracellular] + valine [cytosol] | several | - | SLC7A5 | 14770309, 14770310
MAR05318 | Na+ [extracellular] + tyrosine [extracellular] → Na+ [cytosol] + tyrosine [cytosol] | several | - | SLC6A19 or SLC6A14 | - Closed in the default model.
MAR05074 | tyrosine [cytosol] → tyrosine [extracellular] | several | - | (SLC7A8 and SLC3A2) or SLC7A2 or SLC7A5 or SLC16A10 or SLC36A1 or SLC7A1 or SLC43A1 or SLC7A7 or SLC7A3 or SLC43A2 | 12930836, 16288981, 911815, 10049700, 10574970, 11389679, 11557028, 11564694, 12824232, 14574404 Closed in the default model.
MAR05703 | Na+ [extracellular] + tyrosine [extracellular] + valine [cytosol] → Na+ [cytosol] + tyrosine [cytosol] + valine [extracellular] | several | - | SLC7A6 | 14770309, 14770310 Closed in the default model.
MAR05774 | Na+ [extracellular] + tyrosine [cytosol] + valine [extracellular] → Na+ [cytosol] + tyrosine [extracellular] + valine [cytosol] | several | - | SLC7A6 | 14770309, 14770310 Closed in the default model.
Transport of L-Tyrosine by Atb0 Transporter | chloride [extracellular] + 2 Na+ [extracellular] + tyrosine [extracellular] → chloride [cytosol] + 2 Na+ [cytosol] + tyrosine [cytosol] | several | - | SLC6A14 | 18195088 Closed in the default model.
MAR05099 | tyrosine [cytosol] + H+ [inner mitochondria] → H+ [mitochondria] + tyrosine [mitochondria] | several | - | - | 12930836, 16288981, 911815, 10049700, 10574970, 11389679, 11557028, 11564694, 12824232, 14574404 Closed in the default model.
Vesicular Transport | tyrosine [cytosol] → tyrosine [mitochondria] | several | - | - | 10049700, 10574970, 11389679, 11557028, 11564694, 12824232, 12930836, 14574404, 16288981, 911815
Tyrosine Transport by B0At3 | chloride [extracellular] + Na+ [extracellular] + tyrosine [extracellular] → chloride [cytosol] + Na+ [cytosol] + tyrosine [cytosol] | several | - | CLTRN and SLC6A18 | - Closed in the default model.
MAR05794 | Na+ [extracellular] + threonine [extracellular] + valine [cytosol] → Na+ [cytosol] + threonine [cytosol] + valine [extracellular] | several | - | SLC7A6 | 14770309, 14770310 Closed in the default model.
MAR05779 | Na+ [extracellular] + threonine [cytosol] + valine [extracellular] → Na+ [cytosol] + threonine [extracellular] + valine [cytosol] | several | - | SLC7A6 | 14770309, 14770310 Closed in the default model.
Transport of L-Threonine by Atb0 Transporter | chloride [extracellular] + 2 Na+ [extracellular] + threonine [extracellular] → chloride [cytosol] + 2 Na+ [cytosol] + threonine [cytosol] | several | - | SLC6A14 | 18195088 Closed in the default model.
MAR05952 | ornithine [extracellular] + threonine [cytosol] → ornithine [cytosol] + threonine [extracellular] | several | - | SLC7A9 and SLC7A6 and SLC3A1 | 14770309, 14770310 Closed in the default model.
MAR05117 | threonine [cytosol] → threonine [mitochondria] | several | - | - | 911815, 12930836, 16288981 Closed in the default model.
MAR05118 | valine [cytosol] + H+ [inner mitochondria] → H+ [mitochondria] + valine [mitochondria] | several | - | - | - Closed in the default model.
Valine Reversible Mitochondrial Transport | valine [cytosol] → valine [mitochondria] | several | - | - | 11004451 Closed in the default model.
MAR09598 | chloride [extracellular] + 2 Na+ [extracellular] + valine [extracellular] → chloride [cytosol] + 2 Na+ [cytosol] + valine [cytosol] | several | - | SLC6A9 or SLC6A14 | - Closed in the default model.
Valine Transport by B0At3 | chloride [extracellular] + Na+ [extracellular] + valine [extracellular] → chloride [cytosol] + Na+ [cytosol] + valine [cytosol] | several | - | CLTRN and SLC6A18 | - Closed in the default model.
MAR05953 | homoserine [cytosol] + ornithine [extracellular] → homoserine [extracellular] + ornithine [cytosol] | several | - | SLC7A9 and SLC7A6 and SLC3A1 | 14770309, 14770310 Closed in the default model.
MAR06379 | homoserine [extracellular] + Na+ [extracellular] → homoserine [cytosol] + Na+ [cytosol] | several | - | SLC7A2 or SLC7A1 or SLC7A3 | 12845534, 10823827, 11452978, 15632147 Closed in the default model.
MAR05921 | homoserine [cytosol] + lysine [extracellular] → homoserine [extracellular] + lysine [cytosol] | several | - | SLC7A9 and SLC7A6 and SLC3A1 | 14770309, 14770310 Closed in the default model.
MAR06383 | H+ [cytosol] + homoserine [extracellular] + Na+ [extracellular] → H+ [extracellular] + homoserine [cytosol] + Na+ [cytosol] | several | - | SLC7A2 or SLC7A1 or SLC7A3 | 12845534 Closed in the default model.
MAR08016 | lysine [cytosol] → lysine [peroxisome] | several | - | - | -
MAR08918 | lysine [cytosol] → lysine [nucleus] | several | - | - | - Closed in the default model.
MAR04963 | glutamate [mitochondria] + proline [cytosol] → glutamate [cytosol] + proline [mitochondria] | several | - | - | 11004451, 8898903 Closed in the default model.
MAR04931 | cystine [extracellular] + glutamate [cytosol] → cystine [cytosol] + glutamate [extracellular] | several | - | SLC7A11 and SLC3A2 | 14770309, 14770310
MAR04932 | glutamate [extracellular] + H+ [extracellular] + K+ [cytosol] + 3 Na+ [extracellular] → glutamate [cytosol] + H+ [cytosol] + K+ [extracellular] + 3 Na+ [cytosol] | several | - | SLC1A3 or SLC1A6 or SLC1A1 or SLC1A2 or SLC1A7 | 14530974 Closed in the default model.
MAR05332 | ATP [cytosol] + glutamate [cytosol] + H2O [cytosol] → ADP [cytosol] + glutamate [extracellular] + H+ [cytosol] + Pi [cytosol] | several | - | SLC17A6 or SLC17A7 or SLC17A8 | - Closed in the default model.
MAR05330 | glutamate [extracellular] + Na+ [extracellular] → glutamate [cytosol] + Na+ [cytosol] | several | - | SLC1A3 or SLC1A6 or SLC1A1 or SLC1A2 or SLC1A7 or SLC6A19 or SLC25A20 | 10823827 Closed in the default model.
MAR03825 | aspartate [mitochondria] + glutamate [cytosol] + H+ [inner mitochondria] → aspartate [cytosol] + glutamate [mitochondria] + H+ [mitochondria] | several | - | SLC25A13 or SLC25A12 | 14598172, 18406340 Closed in the default model.
MAR09737 | aspartate [cytosol] → aspartate [extracellular] | several | - | - | - Closed in the default model.
MAR05328 | aspartate [extracellular] + Na+ [extracellular] → aspartate [cytosol] + Na+ [cytosol] | several | - | SLC1A3 or SLC1A6 or SLC1A1 or SLC1A2 or SLC25A20 | 10823827 Closed in the default model.
MAR03863 | 3-sulfinoalanine [cytosol] + aspartate [mitochondria] ⇌ 3-sulfinoalanine [mitochondria] + aspartate [cytosol] | several | - | SLC25A13 or SLC25A12 | -
MAR03864 | 3-sulfinoalanine [mitochondria] + glutamate [cytosol] + H+ [inner mitochondria] → 3-sulfinoalanine [cytosol] + glutamate [mitochondria] + H+ [mitochondria] | several | - | SLC25A13 or SLC25A12 | - Closed in the default model.
MAR05447 | aspartate [extracellular] + H+ [extracellular] + K+ [cytosol] + 3 Na+ [extracellular] → aspartate [cytosol] + H+ [cytosol] + K+ [extracellular] + 3 Na+ [cytosol] | several | - | SLC1A3 or SLC1A6 or SLC1A1 or SLC1A2 or SLC1A7 | 14530974 Closed in the default model.
Aspartate Intake by System Asct-1 Transporter | aspartate [extracellular] + Na+ [extracellular] + proline [cytosol] → aspartate [cytosol] + Na+ [cytosol] + proline [extracellular] | several | - | SLC1A4 | 14502423, 11824937
MAR06373 | H+ [extracellular] + proline [extracellular] → H+ [cytosol] + proline [cytosol] | several | - | SLC36A1 or SLC36A4 or SLC36A3 or SLC36A2 | 12748860 Closed in the default model.
MAR05125 | proline [cytosol] + H+ [inner mitochondria] → H+ [mitochondria] + proline [mitochondria] | several | - | - | 11004451 Closed in the default model.
MAR05126 | proline [mitochondria] + H+ [inner mitochondria] → H+ [mitochondria] + proline [cytosol] | several | - | - | - Closed in the default model.
Transport of L-Proline   via Proton Symport, Reversible, Lysosomal | H+ [lysosome] + proline [lysosome] ⇌ H+ [cytosol] + proline [cytosol] | several | 1.14.11.2 | SLC36A1 | 11390972, 11959859
Transport of L-Proline, Mitochondrial | proline [cytosol] → proline [mitochondria] | several | 1.5.99.8 | - | - Closed in the default model.
Glutamate Intake by System Asct-1 Transporter | glutamate [extracellular] + Na+ [extracellular] + proline [cytosol] → glutamate [cytosol] + Na+ [cytosol] + proline [extracellular] | several | - | SLC1A4 | 14502423, 11824937
MAR05122 | glutamate [cytosol] + H+ [cytosol] → glutamate [mitochondria] + H+ [mitochondria] | several | - | SLC25A22 or SLC25A18 | 14598172, 8132483 Closed in the default model.
MAR08888 | glutamate [cytosol] → glutamate [endoplasmic reticulum] | several | - | - | - Closed in the default model.
Orotate-Glutamate Antiport | glutamate [cytosol] + orotate [extracellular] ⇌ glutamate [extracellular] + orotate [cytosol] | several | 3.1.1.31 | SLC22A7 | -
Glutamate Transport by B0At3 | chloride [extracellular] + glutamate [extracellular] + Na+ [extracellular] → chloride [cytosol] + glutamate [cytosol] + Na+ [cytosol] | several | - | CLTRN and SLC6A18 | - Closed in the default model.
MAR04875 | orotate [cytosol] → orotate [extracellular] | several | - | - | 7419607 Closed in the default model.
Orotate Transporter | H+ [extracellular] + orotate [extracellular] → H+ [cytosol] + orotate [cytosol] | several | - | - | 21749716 Closed in the default model.
MAR08938 | 2 Na+ [extracellular] + proline [extracellular] → 2 Na+ [cytosol] + proline [cytosol] | several | - | SLC6A7 | - Closed in the default model.
MAR09617 | chloride [extracellular] + Na+ [extracellular] + proline [extracellular] → chloride [cytosol] + Na+ [cytosol] + proline [cytosol] | several | - | SLC6A7 | - Closed in the default model.
Transport of L-Proline by the Apical Imino Amino Acid Transporters | chloride [extracellular] + 2 Na+ [extracellular] + proline [extracellular] → chloride [cytosol] + 2 Na+ [cytosol] + proline [cytosol] | several | - | CLTRN and SLC6A20 | 19657969, 15632147, 18195088, 18400692 Closed in the default model.
MAR05115 | phenylalanine [cytosol] + H+ [inner mitochondria] → H+ [mitochondria] + phenylalanine [mitochondria] | several | - | - | -
MAR05116 | phenylalanine [mitochondria] + H+ [inner mitochondria] → H+ [mitochondria] + phenylalanine [cytosol] | several | - | - | - Closed in the default model.
Mitochondrial Carrier (Mc) Tcdb:2.A.29.19.1 | citrulline [cytosol] + ornithine [mitochondria] → citrulline [mitochondria] + ornithine [cytosol] | several | - | SLC25A2 | 14770309, 14770310 Closed in the default model.
MAR06325 | histidine [cytosol] + H+ [inner mitochondria] → H+ [mitochondria] + histidine [mitochondria] | several | - | SLC25A2 | - Closed in the default model.
MAR06326 | histidine [mitochondria] + H+ [inner mitochondria] → H+ [mitochondria] + histidine [cytosol] | several | - | SLC25A2 | 14598172, 8132483 Closed in the default model.
MAR05105 | H+ [cytosol] + ornithine [mitochondria] → H+ [mitochondria] + ornithine [cytosol] | several | - | SLC25A15 or SLC25A2 | 14598172, 8132483
MAR06321 | H+ [cytosol] + lysine [mitochondria] → H+ [mitochondria] + lysine [cytosol] | several | - | SLC25A15 or SLC25A2 | 14598172, 8132483 Closed in the default model.
MAR08917 | lysine [extracellular] + Na+ [extracellular] → lysine [cytosol] + Na+ [cytosol] | several | - | SLC22A5 or SLC6A14 | - Closed in the default model.
MAR09596 | chloride [extracellular] + lysine [extracellular] + 2 Na+ [extracellular] → chloride [cytosol] + lysine [cytosol] + 2 Na+ [cytosol] | several | - | SLC6A9 or SLC6A14 | - Closed in the default model.
MAR05107 | isoleucine [cytosol] + H+ [inner mitochondria] → H+ [mitochondria] + isoleucine [mitochondria] | several | - | - | - Closed in the default model.
Transport of Isoleucine, Mitochondrial | isoleucine [cytosol] → isoleucine [mitochondria] | several | 1.1.1.42 | - | 11004451 Closed in the default model.
MAR06384 | H+ [cytosol] + histidine [extracellular] + Na+ [extracellular] → H+ [extracellular] + histidine [cytosol] + Na+ [cytosol] | several | - | SLC38A5 or SLC38A2 or SLC6A14 | 12845534 Closed in the default model.
MAR09593 | chloride [extracellular] + histidine [extracellular] + 2 Na+ [extracellular] → chloride [cytosol] + histidine [cytosol] + 2 Na+ [cytosol] | several | - | SLC6A9 or SLC6A14 | - Closed in the default model.
Transport of Histidine by Y+Lat1 Or Y+Lat2 with Symporter of H | arginine [cytosol] + H+ [extracellular] + histidine [extracellular] → arginine [extracellular] + H+ [cytosol] + histidine [cytosol] | several | - | (SLC7A6 and SLC3A2) or (SLC7A7 and SLC3A2) | 11546643, 18195088
Transport of L-Glutamine by Atb0 Transporter | chloride [extracellular] + glutamine [extracellular] + 2 Na+ [extracellular] → chloride [cytosol] + glutamine [cytosol] + 2 Na+ [cytosol] | several | - | SLC6A14 | 18195088 Closed in the default model.
Glutamine Transport by B0At3 | chloride [extracellular] + glutamine [extracellular] + Na+ [extracellular] → chloride [cytosol] + glutamine [cytosol] + Na+ [cytosol] | several | - | CLTRN and SLC6A18 | - Closed in the default model.
Diffusion of Putriscine into the Endothelial Cells | putrescine [extracellular] ⇌ putrescine [cytosol] | several | - | - | 9505881, 11564949
MAR04959 | putrescine [cytosol] ⇌ putrescine [mitochondria] | several | - | - | 1526979
Transport of Hydroxy-Proline | alanine [extracellular] + Na+ [extracellular] + trans-4-hydroxy-L-proline [cytosol] → alanine [cytosol] + Na+ [cytosol] + trans-4-hydroxy-L-proline [extracellular] | several | - | SLC1A4 | 14502423, 17475673
Transport of L-Oh-Proline by the Apical Imino Amino Acid Transporters in Kidney And Intestine | chloride [extracellular] + 2 Na+ [extracellular] + trans-4-hydroxy-L-proline [extracellular] → chloride [cytosol] + 2 Na+ [cytosol] + trans-4-hydroxy-L-proline [cytosol] | several | - | CLTRN and SLC6A20 | 19657969, 15632147, 18195088, 18400692, 19184091
Transport of Trans-4-Hydroxy-L-Proline | trans-4-hydroxy-L-proline [extracellular] ⇌ trans-4-hydroxy-L-proline [mitochondria] | several | - | - | -
Alanine Transport by B0At3 | alanine [extracellular] + chloride [extracellular] + Na+ [extracellular] → alanine [cytosol] + chloride [cytosol] + Na+ [cytosol] | several | - | CLTRN and SLC6A18 | - Closed in the default model.
MAR09601 | beta-alanine [extracellular] + chloride [extracellular] + 2 Na+ [extracellular] → beta-alanine [cytosol] + chloride [cytosol] + 2 Na+ [cytosol] | several | - | SLC6A6 or SLC6A9 or SLC6A14 | - Closed in the default model.
MAR07736 | ATP [cytosol] + 3 beta-alanine [cytosol] + H2O [cytosol] → ADP [cytosol] + 3 beta-alanine [extracellular] + H+ [cytosol] + Pi [cytosol] | several | - | SLC32A1 | -
MAR04952 | beta-alanine [extracellular] → beta-alanine [cytosol] | several | - | - | 10721894, 11787643, 12269802, 12504794, 16955229, 17401668, 18599538, 3132542, 487087, 551321, 6418146, 7731061, 8010975, 8382624, 8654117, 8899554, 911815, 917262 Closed in the default model.
MAR04953 | beta-alanine [cytosol] → beta-alanine [mitochondria] | several | - | - | 10721894, 11787643, 12269802, 12504794, 16955229, 17401668, 18599538, 3132542, 487087, 551321, 6418146, 7731061, 8010975, 8382624, 8654117, 8899554, 911815, 917262 Closed in the default model.
B-Alanine Secretion via Secretory Vesicle (ATP Driven) | ATP [cytosol] + beta-alanine [cytosol] + H2O [cytosol] → ADP [cytosol] + beta-alanine [extracellular] + H+ [cytosol] + Pi [cytosol] | several | 2.3.1.65 | SLC32A1 | 12750892, 15383652 Closed in the default model.
MAR09602 | beta-alanine [extracellular] + 2 chloride [extracellular] + 3 Na+ [extracellular] → beta-alanine [cytosol] + 2 chloride [cytosol] + 3 Na+ [cytosol] | several | - | SLC6A12 | - Closed in the default model.
Transport of Beta Alanine by Pat1 in Renal And Intestinal Cells | beta-alanine [extracellular] + H+ [extracellular] → beta-alanine [cytosol] + H+ [cytosol] | several | - | SLC36A1 | 17123464, 18400692, 11390972, 15345686, 18195088 Closed in the default model.
MAR09603 | betaine [extracellular] + 2 chloride [extracellular] + 3 Na+ [extracellular] → betaine [cytosol] + 2 chloride [cytosol] + 3 Na+ [cytosol] | several | - | SLC6A12 | - Closed in the default model.
MAR09604 | 4-aminobutyrate [extracellular] + 2 chloride [extracellular] + 3 Na+ [extracellular] → 4-aminobutyrate [cytosol] + 2 chloride [cytosol] + 3 Na+ [cytosol] | several | - | SLC6A12 | - Closed in the default model.
MAR07738 | 3 4-aminobutyrate [cytosol] + ATP [cytosol] + H2O [cytosol] → 3 4-aminobutyrate [extracellular] + ADP [cytosol] + H+ [cytosol] + Pi [cytosol] | several | - | SLC32A1 | -
MAR04691 | 4-aminobutyrate [extracellular] + 2 Na+ [extracellular] → 4-aminobutyrate [cytosol] + 2 Na+ [cytosol] | several | - | SLC6A13 or SLC6A12 or SLC6A11 or SLC6A1 | - Closed in the default model.
MAR04692 | 4-aminobutyrate [cytosol] ⇌ 4-aminobutyrate [mitochondria] | several | - | - | -
GABA Secretion via Secretory Vesicle (ATP Driven) | 4-aminobutyrate [cytosol] + ATP [cytosol] + H2O [cytosol] → 4-aminobutyrate [extracellular] + ADP [cytosol] + H+ [cytosol] + Pi [cytosol] | several | - | SLC32A1 | 12750892, 15383652 Closed in the default model.
MAR08354 | 4-aminobutyrate [extracellular] + H+ [extracellular] → 4-aminobutyrate [cytosol] + H+ [cytosol] | several | - | SLC36A1 | - Closed in the default model.
MAR09613 | 4-aminobutyrate [extracellular] + chloride [extracellular] + 2 Na+ [extracellular] → 4-aminobutyrate [cytosol] + chloride [cytosol] + 2 Na+ [cytosol] | several | - | SLC6A13 or SLC6A11 or SLC6A1 | - Closed in the default model.
GABA Transport by Bgt | 4-aminobutyrate [extracellular] + chloride [extracellular] + Na+ [extracellular] → 4-aminobutyrate [cytosol] + chloride [cytosol] + Na+ [cytosol] | several | - | SLC6A12 | - Closed in the default model.
MAR09620 | chloride [extracellular] + choline [extracellular] + Na+ [extracellular] → chloride [cytosol] + choline [cytosol] + Na+ [cytosol] | several | - | SLC5A7 | - Closed in the default model.
MAR04954 | choline [cytosol] ⇌ choline [extracellular] | several | - | SLC44A1 or SLC22A2 or SLC44A2 or SLC44A5 or SLC44A3 or SLC22A1 or SLC22A5 or SLC44A4 | 16636297, 18632827, 8707261
MAR07734 | choline [extracellular] + Na+ [extracellular] → choline [cytosol] + Na+ [cytosol] | several | - | SLC5A7 | - Closed in the default model.
MAR08657 | choline [cytosol] → choline [mitochondria] | several | - | - | - Closed in the default model.
MAR08361 | choline [cytosol] → choline [nucleus] | several | - | - | - Closed in the default model.
MAR08524 | choline [cytosol] → choline [Golgi apparatus] | several | - | - | - Closed in the default model.
MAR08526 | choline [cytosol] → choline [endoplasmic reticulum] | several | - | - | - Closed in the default model.
Chloride Transport via Hydroxide Antiport (2:1) | 2 chloride [extracellular] + H2O [cytosol] → 2 chloride [cytosol] + H2O [extracellular] | several | 2.7.3.2 | SLC26A6 | 12759755 Closed in the default model.
Neurotransmitter:Sodium Symporter (Nss) Tcdb:2.A.22.3.3 | chloride [extracellular] + Na+ [extracellular] + taurine [extracellular] → chloride [cytosol] + Na+ [cytosol] + taurine [cytosol] | several | 2.3.1.86 | SLC6A6 | 12719981
MAR04986 | taurine [cytosol] ⇌ taurine [peroxisome] | several | - | SLC6A6 | -
MAR05452 | Na+ [cytosol] + taurine [cytosol] ⇌ Na+ [peroxisome] + taurine [peroxisome] | several | - | SLC6A6 | -
Secretion of Taurine | taurine [cytosol] → taurine [extracellular] | several | - | - | 14992263
MAR05451 | 2 Na+ [extracellular] + taurine [extracellular] → 2 Na+ [cytosol] + taurine [cytosol] | several | - | SLC6A6 | -
Transport of Taurine by Pat1 | H+ [extracellular] + taurine [extracellular] → H+ [cytosol] + taurine [cytosol] | several | - | SLC36A1 | 19074966, 18195088, 18400692, 15345686, 17123464, 11416204 Closed in the default model.
Transport of Guanidinoacetic Acid | chloride [extracellular] + 2 Na+ [extracellular] + guanidinoacetate [extracellular] → chloride [cytosol] + guanidinoacetate [cytosol] + 2 Na+ [cytosol] | several | - | - | - Closed in the default model.
Transport of Guanidinoacetic Acid | guanidinoacetate [extracellular] ⇌ guanidinoacetate [cytosol] | several | - | - | -
Transport of 3-Ureidopropionate | chloride [extracellular] + 2 Na+ [extracellular] + 3-ureidopropionate [extracellular] → 3-ureidopropionate [cytosol] + chloride [cytosol] + 2 Na+ [cytosol] | several | - | - | - Closed in the default model.
Carnitine Transport by Atb0 | chloride [extracellular] + L-carnitine [extracellular] + 2 Na+ [extracellular] → chloride [cytosol] + L-carnitine [cytosol] + 2 Na+ [cytosol] | several | - | SLC6A14 | - Closed in the default model.

Subsystem: Transport reactions